Protein export - Pseudomonas putida W619
KEGG pathway ppw03060
Organism: Pseudomonas putida W619 (Prokaryotes > Bacteria > other Gammaproteobacteria > Pseudomonas)
Projected from a reference pathway through KEGG orthologs, so not all of it need apply to this organism.
Class: Genetic Information Processing > Folding, sorting and degradation

[Genes]
- PputW619_4729: preprotein translocase, SecY subunit [K03076]
- PputW619_4762: preprotein translocase, SecE subunit [K03073]
- PputW619_0718: preprotein translocase, SecG subunit [K03075]
- PputW619_4343: protein-export membrane protein SecD [K03072]
- PputW619_4342: protein-export membrane protein SecF [K03074]
- PputW619_4344: preprotein translocase, YajC subunit [K03210]
- PputW619_5213: 60 kDa inner membrane insertion protein [K03217]
- PputW619_0952: preprotein translocase, SecA subunit [K03070; EC 7.4.2.8]
- PputW619_0412: protein-export protein SecB [K03071]
- PputW619_4158: signal recognition particle protein [K03106; EC 3.6.5.4]
- ffs (PputW619_R0058): SRP RNA; RNA component of signal recognition particle [K01983]
- PputW619_0354: signal recognition particle-docking protein FtsY [K03110]
- PputW619_0449: twin-arginine translocation protein, TatA/E family subunit [K03116]
- PputW619_4185: twin-arginine translocation protein, TatA/E family subunit [K03116]
- PputW619_0448: twin-arginine translocation protein, TatB subunit [K03117]
- PputW619_4186: twin-arginine translocation protein, TatB subunit [K03117]
- PputW619_0447: Sec-independent protein translocase, TatC subunit [K03118]
- PputW619_4187: Sec-independent protein translocase, TatC subunit [K03118]
- PputW619_1072: signal peptidase I [K03100; EC 3.4.21.89]
- PputW619_2327: lipoprotein signal peptidase [K03101; EC 3.4.23.36]
- PputW619_4558: lipoprotein signal peptidase [K03101; EC 3.4.23.36]
